2016_06_29_EIs (marichards/methanococcus): Fatty Acid Biosynthesis
Organism: an organism or community that the file does not name
13 reactions and 1 gene.

- H+ + 5-methyl-hexanoyl-ACP + Malonyl-acyl-carrierprotein- => CO2 + ACP + 7-methyl-3-oxo-octanoyl-ACP in the cytosol. 5-methyl-hexanoyl-ACP:malonyl-[acyl-carrier-protein] C-acyltransferase (decarboxylating) (EC 2.3.1.0), encoded by MMP1211.
- H+ + Malonyl-acyl-carrierprotein- + 2-methylbutyryl-ACP => CO2 + ACP + 4-methyl-3-oxo-hexanoyl-ACP in the cytosol. 4-methyl-3-oxo-hexanoyl-ACP:malonyl-[acyl-carrier-protein] C-acyltransferase (decarboxylating) (EC 2.3.1.0), encoded by MMP1211.
- H+ + Malonyl-acyl-carrierprotein- + 9-methyl-decanoyl-ACP => CO2 + ACP + 11-methyl-3-oxo-dodecanoyl-ACP in the cytosol. 9-methyl-decanoyl-ACP:malonyl-[acyl-carrier-protein] C-acyltransferase (decarboxylating) (EC 2.3.1.0), encoded by MMP1211.
- H+ + Malonyl-acyl-carrierprotein- + 12-methyl-tetra-decanoyl-ACP => CO2 + ACP + 14-methyl-3-oxo-hexa-decanoyl-ACP in the cytosol. 12-methyl-tetra-decanoyl-ACP:malonyl-[acyl-carrier-protein] C-acyltransferase (decarboxylating) (EC 2.3.1.0), encoded by MMP1211.
- H+ + Malonyl-acyl-carrierprotein- + 8-methyl-decanoyl-ACP => CO2 + ACP + 10-methyl-3-oxo-dodecanoyl-ACP in the cytosol. 8-methyl-decanoyl-ACP:malonyl-[acyl-carrier-protein] C-acyltransferase (decarboxylating) (EC 2.3.1.0), encoded by MMP1211.
- H+ + Malonyl-acyl-carrierprotein- + isovaleryl-ACP => CO2 + ACP + 5-methyl-3-oxo-hexanoyl-ACP in the cytosol. 3-methylbutanoyl-ACP:malonyl-[acyl-carrier-protein] C-acyltransferase (decarboxylating) (EC 2.3.1.0), encoded by MMP1211.
- H+ + Malonyl-acyl-carrierprotein- + 11-methyl-dodecanoyl-ACP => CO2 + ACP + 13-methyl-3-oxo-tetra-decanoyl-ACP in the cytosol. 11-methyl-dodecanoyl-ACP:malonyl-[acyl-carrier-protein] C-acyltransferase (decarboxylating) (EC 2.3.1.0), encoded by MMP1211.
- H+ + Malonyl-acyl-carrierprotein- + 13-methyl-tetra-decanoyl-ACP => CO2 + ACP + 15-methyl-3-oxo-hexa-decanoyl-ACP in the cytosol. 13-methyl-tetra-decanoyl-ACP:malonyl-[acyl-carrier-protein] C-acyltransferase (decarboxylating) (EC 2.3.1.0), encoded by MMP1211.
- H+ + Malonyl-acyl-carrierprotein- + 7-methyl-octanoyl-ACP => CO2 + ACP + 9-methyl-3-oxo-decanoyl-ACP in the cytosol. 7-methyl-octanoyl-ACP:malonyl-[acyl-carrier-protein] C-acyltransferase (decarboxylating) (EC 2.3.1.0), encoded by MMP1211.
- H+ + Malonyl-acyl-carrierprotein- + 6-methyl-octanoyl-ACP => CO2 + ACP + 8-methyl-3-oxo-decanoyl-ACP in the cytosol. 6-methyl-octanoyl-ACP:malonyl-[acyl-carrier-protein] C-acyltransferase (decarboxylating) (EC 2.3.1.0), encoded by MMP1211.
- CoA + apo-ACP => ACP + Adenosine 3-5-bisphosphate in the cytosol. CoA:apo-[acyl-carrier-protein] pantetheinephosphotransferase (EC 2.7.8.7), no gene assigned.
- H+ + Malonyl-acyl-carrierprotein- + 10-methyl-dodecanoyl-ACP => CO2 + ACP + 12-methyl-3-oxo-tetra-decanoyl-ACP in the cytosol. 10-methyl-dodecanoyl-ACP:malonyl-[acyl-carrier-protein] C-acyltransferase (decarboxylating) (EC 2.3.1.0), encoded by MMP1211.
- H+ + Malonyl-acyl-carrierprotein- + 4-methyl-hexanoyl-ACP => CO2 + ACP + 6-methyl-3-oxo-octanoyl-ACP in the cytosol. 4-methyl-hexanoyl-ACP:malonyl-[acyl-carrier-protein] C-acyltransferase (decarboxylating) (EC 2.3.1.0), encoded by MMP1211.